superpathway of chorismate metabolism in an organism or community that the file does not name
Subsystem of Erysipelatoclostridium_2 (cgj-tang/MAMBO_MCMC_run), a genome-scale metabolic model of an organism or community that the file does not name. It holds 3 reactions and 1 gene.
The model file names no subsystems; reactions are grouped by the subsystem or pathway that their identifiers have in BiGG, VMH, KEGG or MetaCyc, so a group may be only a fragment of its pathway.

- H2O + GTP -> Formate + H+ + 7,8-Dihydroneopterin 3'-triphosphate in the cytosol_0. GTP 7,8-8,9-dihydrolase (EC 3.5.4.16), encoded by kb|g.1526.peg.1846.
- H+ + 1-4-Dihydroxy-2-naphthoate + Farnesylfarnesylgeraniol -> CO2 + PPi + 2-Demethylmenaquinol 8 in the cytosol_0. 1,4-dihydroxy-2-naphthoate octaprenyltransferase (EC 2.5.1.74), encoded by unknown gene.
- S-Adenosyl-L-methionine + 2-Demethylmenaquinol 8 -> S-Adenosyl-homocysteine + H+ + Menaquinol 8 in the cytosol_0. S-adenosylmethione:2-demthylmenaquinole methyltransferase (menaquinone 8) (EC 2.1.1.163), encoded by unknown gene.